One subsystem of Path2Models BMID000000141500, a genome-scale metabolic model of Enterobacter cloacae (strain SCF1): 34 reactions and 35 genes.
The model assigns no subsystems; reactions are grouped by the KEGG pathway of their KEGG reaction, so a group may be only a fragment of its pathway. Arrows are two-way because the pipeline did not curate directions.

reaction | equation | compartment | EC | gene rule | PMID
4-(2-carboxyphenyl)-4-oxobutanoyl-CoA dehydratase (cyclizing) | H2O + 1,4-dihydroxy-2-naphthoyl-CoA(4-) <-> H(+) + 4-(2'-carboxyphenyl)-4-oxobutyryl-CoA | intracellular | 4.1.3.36 | Entcl_1461 or MetaCyc_GH9V_1496_MONOMER | -
O-Succinylbenzoate:CoA ligase (AMP-forming) | diphosphate(3-) + AMP + 4-(2'-carboxyphenyl)-4-oxobutyryl-CoA <-> CoA + 2-succinatobenzoate + ATP | intracellular | 6.2.1.26 | Entcl_1463 or MetaCyc_GH9V_1498_MONOMER | -
(1R,6R)-6-hydroxy-2-succinylcyclohexa-2,4-diene-1-carboxylate hydrolyase (2-succinylbenzoate-forming) | 2-succinatobenzoate + H2O <-> (1R,6R)-2-(3-carboxylatopropanoyl)-6-hydroxycyclohexa-2,4-diene-1-carboxylate | intracellular | 4.2.1.113 | Entcl_1462 or MetaCyc_GH9V_1497_MONOMER | -
2-succinyl-6-hydroxy-2,4-cyclohexadiene-1-carboxylate synthase | (1R,6R)-2-(3-carboxylatopropanoyl)-6-hydroxycyclohexa-2,4-diene-1-carboxylate + pyruvate <-> 2-succinyl-5-enolpyruvyl-6-hydroxy-3-cyclohexene-1-carboxylate | intracellular | 4.2.99.20 | Entcl_1460 or MetaCyc_GH9V_1494_MONOMER or MetaCyc_GH9V_1495_MONOMER | -
2-succinyl-5-enolpyruvyl-6-hydroxy-3-cyclohexene-1-carboxylate synthase | H(+) + 2-oxoglutarate + isochorismate(2-) <-> CO(2) + 2-succinyl-5-enolpyruvyl-6-hydroxy-3-cyclohexene-1-carboxylate | intracellular | 2.2.1.9 | Entcl_1459 or MetaCyc_GH9V_1494_MONOMER or MetaCyc_GH9V_1495_MONOMER | -
4-hydroxy-3-polyprenylbenzoate carboxy-lyase | H(+) + 4-Hydroxy-3-polyprenylbenzoate <-> CO(2) + 2-Polyprenylphenol | intracellular | 4.1.1.- | Entcl_1414 or Entcl_4195 | -
2-polyprenylphenol,NADPH:oxygen oxidoreductase (6-hydroxylating) | H2O + NADP(+) + 2-Polyprenyl-6-hydroxyphenol <-> H(+) + dioxygen + 2-Polyprenylphenol + NADPH | intracellular | - | Entcl_4201 | -
R04987 | 3-(all-trans-octaprenyl)benzene-1,2-diol + H2O + NADP(+) <-> H(+) + 2-octaprenylphenol + dioxygen + NADPH | intracellular | 1.14.13.- | Entcl_4201 or MetaCyc_GH9V_4295_MONOMER | -
3-octaprenyl-4-hydroxybenzoate carboxy-lyase | H(+) + 4-hydroxy-3-octaprenylbenzoate <-> CO(2) + 2-octaprenylphenol | intracellular | 4.1.1.- | Entcl_1414 or Entcl_4195 or MetaCyc_GH9V_1449_MONOMER or MetaCyc_GH9V_4289_MONOMER | -
all-trans-polyprenyl diphosphate:1,4-dihydroxy-2-naphthoate polyprenyltransferase | 1,4-dihydroxy-2-naphthoate + all-trans-Octaprenyl diphosphate <-> diphosphate(3-) + CO(2) + 2-Demethylmenaquinone | intracellular | 2.5.1.74 | Entcl_4344 | -
S-adenosyl-L-methione:demethylmenaquinone methyltransferase | H(+) + S-adenosyl-L-homocysteine + Menaquinone <-> S-adenosyl-L-methionine + 2-Demethylmenaquinone | intracellular | 2.1.1.163 | Entcl_4203 | -
S-adenosyl-L-methionine:3-polyprenylcatechol 1-O-methyltransferase | H(+) + S-adenosyl-L-homocysteine + 2-Polyprenyl-6-methoxyphenol <-> S-adenosyl-L-methionine + 2-Polyprenyl-6-hydroxyphenol | intracellular | 2.1.1.222 | Entcl_1486 | -
S-adenosyl-L-methionine:3-(all-trans-octaprenyl)benzene-1,2-diol 2-O-methyltransferase | H(+) + 2-methoxy-6-(all-trans-octaprenyl)phenol + S-adenosyl-L-homocysteine <-> S-adenosyl-L-methionine + 3-(all-trans-octaprenyl)benzene-1,2-diol | intracellular | 2.1.1.222, 2.1.1.64 | Entcl_1486 or MetaCyc_GH9V_1521_MONOMER | -
R08781 | S-adenosyl-L-homocysteine + Ubiquinone <-> S-adenosyl-L-methionine + 2-Polyprenyl-3-methyl-5-hydroxy-6-methoxy-1,4-benzoquinone | intracellular | 2.1.1.114, 2.1.1.64 | Entcl_1486 | -
R08775 | H2O + NADP(+) + 2-Polyprenyl-3-methyl-5-hydroxy-6-methoxy-1,4-benzoquinone <-> H(+) + dioxygen + NADPH + 2-Polyprenyl-3-methyl-6-methoxy-1,4-benzoquinone | intracellular | 1.14.13.- | Entcl_3143 | -
R08774 | S-adenosyl-L-homocysteine + 2-Polyprenyl-3-methyl-6-methoxy-1,4-benzoquinone <-> S-adenosyl-L-methionine + 2-Polyprenyl-6-methoxy-1,4-benzoquinone | intracellular | 2.1.1.201 | Entcl_4203 | -
R08773 | H2O + 2-Polyprenyl-6-methoxy-1,4-benzoquinone <-> dioxygen + 2-Polyprenyl-6-methoxyphenol | intracellular | 1.14.13.- | Entcl_0845 | -
R04989 | 2-methoxy-6-(all-trans-octaprenyl)phenol + dioxygen + NADPH <-> 6-methoxy-2-octaprenyl-1,4-benzoquinone + H2O + NADP(+) | intracellular | 1.14.13.- | Entcl_0845 | -
methyltransferase | H(+) + S-adenosyl-L-homocysteine + 2-Octaprenyl-3-methyl-6-methoxy-1,4-benzoquinone <-> S-adenosyl-L-methionine + 6-methoxy-2-octaprenyl-1,4-benzoquinone | intracellular | 2.1.1.163, 2.1.1.201 | Entcl_4203 | -
R05614 | H(+) + S-adenosyl-L-homocysteine + Ubiquinone-8 <-> S-adenosyl-L-methionine + 5-hydroxy-6-methoxy-3-methyl-2-octaprenyl-1,4-benzoquinone | intracellular | 2.1.1.64 | Entcl_1486 | -
2-Octaprenyl-3-methyl-6-methoxy-1,4-benzoquinone ,NADPH2:oxygen oxidoreductase | H2O + NADP(+) + 5-hydroxy-6-methoxy-3-methyl-2-octaprenyl-1,4-benzoquinone <-> H(+) + dioxygen + NADPH + 2-Octaprenyl-3-methyl-6-methoxy-1,4-benzoquinone | intracellular | 1.14.13.- | Entcl_3143 | -
4-Hydroxyphenylpyruvate:oxygen oxidoreductase (hydroxylating,decarboxylating) | CO(2) + homogentisate <-> 3-(4-hydroxyphenyl)pyruvate + dioxygen | intracellular | 1.13.11.27 | - | -
L-tyrosine:2-oxoglutarate aminotransferase | 2-oxoglutarate + L-tyrosine zwitterion <-> 3-(4-hydroxyphenyl)pyruvate + L-glutamate | intracellular | 2.6.1.1, 2.6.1.5, 2.6.1.57, 2.6.1.9 | Entcl_2857 or Entcl_1672 or Entcl_4116 or MetaCyc_GH9V_4197_MONOMER | -
R06859 | H(+) + Phylloquinone + S-adenosyl-L-homocysteine <-> S-adenosyl-L-methionine + demethylphylloquinone | intracellular | 2.1.1.163 | Entcl_4203 | -
R06858 | 1,4-dihydroxy-2-naphthoate + Phytyl diphosphate <-> diphosphate(3-) + CO(2) + demethylphylloquinone | intracellular | 2.5.1.- | Entcl_4344 | -
Polyisopentenylpyrolinate:4-hydroxybenzoate nonaprenyltransferase | H(+) + diphosphate(3-) + 4-Hydroxy-3-polyprenylbenzoate <-> 4-hydroxybenzoate + all-trans-Polyprenyl diphosphate | intracellular | 2.5.1.-, 2.5.1.39 | Entcl_4128 | -
chorismate pyruvate-lyase (4-hydroxybenzoate-forming) | 4-hydroxybenzoate + pyruvate <-> chorismate(2-) | intracellular | 4.1.3.40 | Entcl_4129 or MetaCyc_GH9V_4210_MONOMER | -
chorismate hydroxymutase | chorismate(2-) <-> isochorismate(2-) | intracellular | 5.4.4.2, 5.4.99.6 | Entcl_1458 or Entcl_3202 or MetaCyc_GH9V_1493_MONOMER or MetaCyc_GH9V_3266_MONOMER | -
all-trans-octaprenyl-diphosphate:4-hydroxybenzoate 3-octaprenyltransferase | 4-hydroxybenzoate + all-trans-Octaprenyl diphosphate <-> diphosphate(3-) + 4-hydroxy-3-octaprenylbenzoate | intracellular | 2.5.1.-, 2.5.1.39 | Entcl_4128 | -
R05616 | all-trans-Hexaprenyl diphosphate + 4-hydroxybenzoate <-> diphosphate(3-) + 3-hexaprenyl-4-hydroxybenzoate | intracellular | 2.5.1.-, 2.5.1.39 | - | -
solanesyl-diphosphate:4-hydroxybenzoate nonaprenyltransferase | H(+) + diphosphate(3-) + nonaprenyl-4-hydroxybenzoate <-> 4-hydroxybenzoate + Solanesyl diphosphate | intracellular | 2.5.1.39 | - | -
NADH:menaquinone oxidoreductase | H(+) + NADH(2-) + Menaquinone <-> NAD(+) + Menaquinol | intracellular | 1.6.5.2 | Entcl_3821 | -
NADH:phylloquinone oxidoreductase | H(+) + NADH(2-) + Phylloquinone <-> phyllohydroquinone + NAD(+) | intracellular | 1.6.5.2 | Entcl_3821 | -
1,4-dihydroxy-2-naphthoyl-CoA hydrolase | H2O + 1,4-dihydroxy-2-naphthoyl-CoA(4-) <-> H(+) + CoA + 1,4-dihydroxy-2-naphthoate | intracellular | 3.1.2.28 | MetaCyc_GH9V_3142_MONOMER | -

Subsystem: Ubiquinone and other terpenoid-quinone biosynthesis